PWY-8275 in Roseicyclus elongatus
Subsystem of Roseibacterium-elongatum (paromita98/RECONSTRUCTION-OF-GENOME-SCALE-METABOLIC-MODEL), a genome-scale metabolic model of Roseicyclus elongatus. It holds 3 reactions.

reaction | equation | compartment | EC | gene rule | PMID
rxn05938_c0: pyruvate ferredoxin oxidoreductase | H+ + CO2 + Acetyl-CoA + 2 Reducedferredoxin <=> Pyruvate + CoA + 2 Oxidizedferredoxin | cytosol | 1.2.7.1, 1.2.7.2 | - | -
rxn10951_c0: PDH2 | 2 H+ + Pyruvate + CoA + FMN => CO2 + Acetyl-CoA + FMNH2 | cytosol | 1.2.7.1, 1.2.7.2 | - | -
rxn05940_c0: 2-oxobutanoate:ferredoxin 2-oxidoreductase (CoA-propionylating) | CoA + 2-Oxobutyrate + 2 Oxidizedferredoxin => H+ + CO2 + Propionyl-CoA + 2 Reducedferredoxin | cytosol | 1.2.7.1, 1.2.7.2 | - | -